Pathway: Biosynthesis of nucleotide sugars - Pseudomonas beijingensis
KEGG pathway pbej01250
Organism: Pseudomonas beijingensis (Prokaryotes > Bacteria > other Gammaproteobacteria > Pseudomonas)
Genes are placed on KEGG's reference pathway by orthology. The organism may not use every step.
Only part of this genome's gene assignments is listed here.
Class: Pathway map

dTDP-L-Rha biosynthesis, Glc-1P => dTDP-L-Rha (module M00793, complete in this genome):
(1) D-Glucose 1-phosphate => dTDP-glucose. dTTP + D-Glucose 1-phosphate <=> Diphosphate + dTDP-glucose (R02328, EC 2.7.7.24). Catalysed by glucose-1-phosphate thymidylyltransferase: rfbA (PSH84_06140).
(2) dTDP-glucose => dTDP-4-oxo-6-deoxy-D-glucose. dTDP-glucose <=> dTDP-4-oxo-6-deoxy-D-glucose + H2O (R06513, EC 4.2.1.46). Catalysed by dTDP-glucose 4,6-dehydratase: rfbB (PSH84_06145).
(3) dTDP-4-oxo-6-deoxy-D-glucose <=> dTDP-4-dehydro-beta-L-rhamnose (R06514, EC 5.1.3.13). Catalysed by dTDP-4-dehydrorhamnose 3,5-epimerase: rfbC (PSH84_06135).
(4) dTDP-4-dehydro-beta-L-rhamnose => dTDP-L-rhamnose. Reaction R02777.

CMP-KDO biosynthesis, ribulose-5P => CMP-KDO (module M00063, complete in this genome):
(1) D-Ribulose 5-phosphate => D-Arabinose 5-phosphate. Reaction R01530.
(2) D-Arabinose 5-phosphate => 3-Deoxy-D-manno-octulosonate 8-phosphate. 3-Deoxy-D-manno-octulosonate 8-phosphate + Orthophosphate <=> Phosphoenolpyruvate + D-Arabinose 5-phosphate + H2O (R03254, EC 2.5.1.55). Catalysed by 2-dehydro-3-deoxyphosphooctonate aldolase (KDO 8-P synthase): kdsA (PSH84_10325).
(3) 3-Deoxy-D-manno-octulosonate 8-phosphate => 3-Deoxy-D-manno-octulosonate. Reaction R03350.
(4) 3-Deoxy-D-manno-octulosonate => CMP-3-deoxy-D-manno-octulosonate. CTP + 3-Deoxy-D-manno-octulosonate <=> Diphosphate + CMP-3-deoxy-D-manno-octulosonate (R03351, EC 2.7.7.38). Catalysed by 3-deoxy-manno-octulosonate cytidylyltransferase (CMP-KDO synthetase): kdsB (PSH84_04570).

UDP-MurNAc biosynthesis, Fru-6P => UDP-MurNAc (module M00995, partly present):
(1) D-Fructose 6-phosphate => D-Glucosamine 6-phosphate. Reaction R00768.
(2) D-Glucosamine 6-phosphate => alpha-D-Glucosamine 1-phosphate. Reaction R02060.
(3) alpha-D-Glucosamine 1-phosphate => N-Acetyl-alpha-D-glucosamine 1-phosphate. Acetyl-CoA + alpha-D-Glucosamine 1-phosphate <=> CoA + N-Acetyl-alpha-D-glucosamine 1-phosphate (R05332, EC 2.3.1.157). Catalysed by bifunctional UDP-N-acetylglucosamine pyrophosphorylase / glucosamine-1-phosphate N-acetyltransferase: glmU (PSH84_28645).
(4) N-Acetyl-alpha-D-glucosamine 1-phosphate => UDP-N-acetyl-alpha-D-glucosamine. UTP + N-Acetyl-alpha-D-glucosamine 1-phosphate <=> Diphosphate + UDP-N-acetyl-alpha-D-glucosamine (R00416, EC 2.7.7.23). Catalysed by bifunctional UDP-N-acetylglucosamine pyrophosphorylase / glucosamine-1-phosphate N-acetyltransferase: glmU.
(5) UDP-N-acetyl-alpha-D-glucosamine => UDP-N-acetyl-3-(1-carboxyvinyl)-D-glucosamine. Phosphoenolpyruvate + UDP-N-acetyl-alpha-D-glucosamine <=> UDP-N-acetyl-3-(1-carboxyvinyl)-D-glucosamine + Orthophosphate (R00660, EC 2.5.1.7). Catalysed by UDP-N-acetylglucosamine 1-carboxyvinyltransferase: murA (PSH84_09230).
(6) UDP-N-acetyl-3-(1-carboxyvinyl)-D-glucosamine => UDP-N-acetylmuramate. UDP-N-acetylmuramate + NAD+ <=> UDP-N-acetyl-3-(1-carboxyvinyl)-D-glucosamine + NADH + H+ (R03191, EC 1.3.1.98). Catalysed by UDP-N-acetylmuramate dehydrogenase: murB (PSH84_04580). Alternatively: UDP-N-acetylmuramate + NADP+ <=> UDP-N-acetyl-3-(1-carboxyvinyl)-D-glucosamine + NADPH + H+ (R03192, EC 1.3.1.98). Catalysed by UDP-N-acetylmuramate dehydrogenase: murB.

ADP-LDmanHep biosynthesis, sedoheptulose-7P => ADP-LDmanHep (module M00064, partly present):
(1) Sedoheptulose 7-phosphate => D-glycero-beta-D-manno-Heptose 7-phosphate. Reaction R05645.
(2) D-glycero-beta-D-manno-Heptose 7-phosphate => D-glycero-beta-D-manno-Heptose 1,7-bisphosphate. ATP + D-glycero-beta-D-manno-Heptose 7-phosphate <=> ADP + D-glycero-beta-D-manno-Heptose 1,7-bisphosphate (R05646, EC 2.7.1.167). Catalysed by D-beta-D-heptose 7-phosphate kinase / D-beta-D-heptose 1-phosphate adenosyltransferase: hldE (PSH84_07240).
(3) D-glycero-beta-D-manno-Heptose 1,7-bisphosphate => D-glycero-beta-D-manno-Heptose 1-phosphate. D-glycero-beta-D-manno-Heptose 1,7-bisphosphate + H2O <=> D-glycero-beta-D-manno-Heptose 1-phosphate + Orthophosphate (R05647, EC 3.1.3.82). Catalysed by D-glycero-D-manno-heptose 1,7-bisphosphate phosphatase: gmhB (PSH84_00045).
(4) D-glycero-beta-D-manno-Heptose 1-phosphate => ADP-D-glycero-beta-D-manno-heptose. ATP + D-glycero-beta-D-manno-Heptose 1-phosphate <=> Diphosphate + ADP-D-glycero-beta-D-manno-heptose (R05644, EC 2.7.7.70). Catalysed by D-beta-D-heptose 7-phosphate kinase / D-beta-D-heptose 1-phosphate adenosyltransferase: hldE.
(5) ADP-D-glycero-beta-D-manno-heptose => ADP-L-glycero-beta-D-manno-heptose. Reaction R05176.

Further reactions:
  5-N-Acetyl-7-N-(D-alanyl)-legionaminic acid => CMP-5-N-acetyl-7-N-(D-alanyl)-legionaminic acid. 5-N-Acetyl-7-N-(D-alanyl)-legionaminic acid + CTP <=> CMP-5-N-acetyl-7-N-(D-alanyl)-legionaminic acid + Diphosphate (R12562, EC 2.7.7.-). Catalysed by 5-N-acetyl-7-N-(D-alanyl)-legionaminic acid cytidylyltransferase: PSH84_12965.
  UDP-N-acetyl-alpha-D-glucosamine => UDP-N-acetyl-2-amino-2-deoxy-D-glucuronate. UDP-N-acetyl-alpha-D-glucosamine + 2 NAD+ + H2O <=> UDP-N-acetyl-2-amino-2-deoxy-D-glucuronate + 2 NADH + 2 H+ (R00421, EC 1.1.1.136). Catalysed by UDP-N-acetyl-D-glucosamine dehydrogenase: wbpA (PSH84_12905).
  UDP-N-acetyl-2-amino-2-deoxy-D-glucuronate => UDP-2-acetamido-2-deoxy-alpha-D-ribo-hex-3-uluronate. UDP-N-acetyl-2-amino-2-deoxy-D-glucuronate + NAD+ <=> UDP-2-acetamido-2-deoxy-alpha-D-ribo-hex-3-uluronate + NADH + H+ (R10140, EC 1.1.1.335). Catalysed by UDP-N-acetyl-2-amino-2-deoxyglucuronate dehydrogenase: wbpB (PSH84_12910).
  GDP-mannose => GDP-4-dehydro-6-deoxy-D-mannose. GDP-mannose <=> GDP-4-dehydro-6-deoxy-D-mannose + H2O (R00888, EC 4.2.1.47). Catalysed by GDPmannose 4,6-dehydratase: gmd (PSH84_13005).
  D-glycero-alpha-D-manno-Heptose 1,7-bisphosphate => D-glycero-alpha-D-manno-Heptose 1-phosphate. D-glycero-alpha-D-manno-Heptose 1,7-bisphosphate + H2O <=> D-glycero-alpha-D-manno-Heptose 1-phosphate + Orthophosphate (R09771, EC 3.1.3.83). Catalysed by D-glycero-D-manno-heptose 1,7-bisphosphate phosphatase: gmhB.
  N-Acetylmuramic acid 6-phosphate => N-Acetylmuramate. N-Acetylmuramic acid 6-phosphate + H2O <=> N-Acetylmuramate + Orthophosphate (R11785, EC 3.1.3.105). Catalysed by N-acetyl-D-muramate 6-phosphate phosphatase: mupP (PSH84_12830).
  dTDP-4-oxo-6-deoxy-D-glucose => dTDP-4-amino-4,6-dideoxy-D-galactose. dTDP-4-amino-4,6-dideoxy-D-galactose + 2-Oxoglutarate <=> dTDP-4-oxo-6-deoxy-D-glucose + L-Glutamate (R04438, EC 2.6.1.59). Catalysed by dTDP-4-amino-4,6-dideoxygalactose transaminase: rffA (PSH84_12390).
  D-Glucose 1-phosphate => UDP-glucose. UTP + D-Glucose 1-phosphate <=> Diphosphate + UDP-glucose (R00289, EC 2.7.7.9). Catalysed by UTP--glucose-1-phosphate uridylyltransferase: galU (PSH84_22140).
  UDP-glucuronate <=> UDP-D-galacturonate (R01385, EC 5.1.3.6). Catalysed by UDP-glucuronate 4-epimerase: PSH84_15145, PSH84_18685.
  alpha-D-Glucose 6-phosphate <=> D-Fructose 6-phosphate (R13199, EC 5.3.1.9). Catalysed by glucose-6-phosphate isomerase: pgi (PSH84_24080).

Modules complete in this genome:
  CMP-KDO biosynthesis, ribulose-5P => CMP-KDO (M00063)
  dTDP-L-Rha biosynthesis, Glc-1P => dTDP-L-Rha (M00793)
  UDP-GlcA/GalA biosynthesis, UDP-Glc => UDP-GlcA => UDP-GalA (M00999)
  UDP-MurNAc biosynthesis, anhMurNAc => UDP-MurNAc (M00996)
